Model Exported from COBRA Toolbox (hongzhonglu/yeast_GEM_multi_omics_analysis): Fatty acid degradation
Organism: Saccharomyces cerevisiae S288C
79 reactions and 5 genes.

1. acetyl-CoA C-acetyltransferase
   2 acetyl-CoA <-> acetoacetyl-CoA + CoA  (cytoplasm)
   Genes: ERG10 [YPL028W]

2. acyl-CoA oxidase (hexacosanoyl-CoA)
   hexacosanoyl-CoA + oxygen -> hydrogen peroxide + trans-hexacos-2-enoyl-CoA  (cytoplasm)
   Genes: POX1 [YGL205W]

3. 2-enoyl-CoA hydratase (3-hydroxyhexacosanoyl-CoA)
   H2O + trans-hexacos-2-enoyl-CoA -> (S)-3-hydroxyhexacosanoyl-CoA  (cytoplasm)
   Genes: FOX2 [YKR009C]

4. 3-hydroxyacyl-CoA dehydrogenase (3-oxohexacosanoyl-CoA)
   (S)-3-hydroxyhexacosanoyl-CoA + NAD -> 3-oxohexacosanoyl-CoA + H+ + NADH  (cytoplasm)
   Genes: FOX2 [YKR009C]

5. acetyl-CoA C-acyltransferase (tetracosanoyl-CoA)
   3-oxohexacosanoyl-CoA + CoA -> acetyl-CoA + tetracosanoyl-CoA  (cytoplasm)
   Genes: POT1 [YIL160C]

6. acyl-CoA oxidase (tetracosanoyl-CoA)
   oxygen + tetracosanoyl-CoA -> hydrogen peroxide + trans-tetracos-2-enoyl-CoA  (cytoplasm)
   Genes: POX1 [YGL205W]
   Note: MetaNetX ID curated (PR #220)

7. 2-enoyl-CoA hydratase (3-hydroxytetracosanoyl-CoA)
   H2O + trans-tetracos-2-enoyl-CoA -> (R)-3-hydroxytetracosanoyl-CoA  (cytoplasm)
   Genes: FOX2 [YKR009C]
   Note: MetaNetX ID curated (PR #220)

8. 3-hydroxyacyl-CoA dehydrogenase (3-oxotetracosanoyl-CoA)
   NAD + (R)-3-hydroxytetracosanoyl-CoA -> H+ + NADH + 3-oxotetracosanoyl-CoA  (cytoplasm)
   Genes: FOX2 [YKR009C]

9. acetyl-CoA C-acyltransferase (docosanoyl-CoA)
   CoA + 3-oxotetracosanoyl-CoA -> acetyl-CoA + docosanoyl-CoA  (cytoplasm)
   Genes: POT1 [YIL160C]

10. acyl-CoA oxidase (docosanoyl-CoA)
   oxygen + docosanoyl-CoA -> hydrogen peroxide + trans-docos-2-enoyl-CoA  (cytoplasm)
   Genes: POX1 [YGL205W]

11. 2-enoyl-CoA hydratase (3-hydroxydocosanoyl-CoA)
   H2O + trans-docos-2-enoyl-CoA -> (R)-3-hydroxydocosanoyl-CoA  (cytoplasm)
   Genes: FOX2 [YKR009C]

12. 3-hydroxyacyl-CoA dehydrogenase (3-oxodocosanoyl-CoA)
   NAD + (R)-3-hydroxydocosanoyl-CoA -> H+ + NADH + 3-oxodocosanoyl-CoA  (cytoplasm)
   Genes: FOX2 [YKR009C]

13. acetyl-CoA C-acyltransferase (icosanoyl-CoA)
   CoA + 3-oxodocosanoyl-CoA -> acetyl-CoA + icosanoyl-CoA  (cytoplasm)
   Genes: POT1 [YIL160C]

14. acyl-CoA oxidase (icosanoyl-CoA)
   oxygen + icosanoyl-CoA -> hydrogen peroxide + trans-icos-2-enoyl-CoA  (cytoplasm)
   Genes: POX1 [YGL205W]

15. 2-enoyl-CoA hydratase (3-hydroxyicosanoyl-CoA)
   H2O + trans-icos-2-enoyl-CoA -> (R)-3-hydroxyicosanoyl-CoA  (cytoplasm)
   Genes: FOX2 [YKR009C]

16. 3-hydroxyacyl-CoA dehydrogenase (3-oxoicosanoyl-CoA)
   NAD + (R)-3-hydroxyicosanoyl-CoA -> H+ + NADH + 3-oxoicosanoyl-CoA  (cytoplasm)
   Genes: FOX2 [YKR009C]

17. acetyl-CoA C-acyltransferase (stearoyl-CoA)
   CoA + 3-oxoicosanoyl-CoA -> acetyl-CoA + stearoyl-CoA  (cytoplasm)
   Genes: POT1 [YIL160C]

18. acyl-CoA oxidase (octadecanoyl-CoA)
   oxygen + stearoyl-CoA -> hydrogen peroxide + trans-octadec-2-enoyl-CoA  (cytoplasm)
   Genes: POX1 [YGL205W]

19. 2-enoyl-CoA hydratase (3-hydroxyoctadecanoyl-CoA)
   H2O + trans-octadec-2-enoyl-CoA -> 3-hydroxyoctadecanoyl-CoA  (cytoplasm)
   Genes: FOX2 [YKR009C]

20. 3-hydroxyacyl-CoA dehydrogenase (3-oxooctadecanoyl-CoA)
   3-hydroxyoctadecanoyl-CoA + NAD -> 3-oxooctadecanoyl-CoA + H+ + NADH  (cytoplasm)
   Genes: FOX2 [YKR009C]

21. acetyl-CoA C-acyltransferase (palmitoyl-CoA)
   3-oxooctadecanoyl-CoA + CoA -> acetyl-CoA + palmitoyl-CoA  (cytoplasm)
   Genes: POT1 [YIL160C]

22. acyl-CoA oxidase (hexadecanoyl-CoA)
   oxygen + palmitoyl-CoA -> hexadec-2-enoyl-CoA + hydrogen peroxide  (cytoplasm)
   Genes: POX1 [YGL205W]

23. 2-enoyl-CoA hydratase (3-hydroxyhexadecanoyl-CoA)
   H2O + hexadec-2-enoyl-CoA -> (S)-3-hydroxypalmitoyl-CoA  (cytoplasm)
   Genes: FOX2 [YKR009C]

24. 3-hydroxyacyl-CoA dehydrogenase (3-oxohexadecanoyl-CoA)
   (S)-3-hydroxypalmitoyl-CoA + NAD -> 3-oxopalmitoyl-CoA + H+ + NADH  (cytoplasm)
   Genes: FOX2 [YKR009C]

25. acetyl-CoA C-acyltransferase (myristoyl-CoA)
   3-oxopalmitoyl-CoA + CoA -> acetyl-CoA + myristoyl-CoA  (cytoplasm)
   Genes: POT1 [YIL160C]

26. acyl-CoA oxidase (tetradecanoyl-CoA)
   myristoyl-CoA + oxygen -> hydrogen peroxide + trans-tetradec-2-enoyl-CoA  (cytoplasm)
   Genes: POX1 [YGL205W]

27. 2-enoyl-CoA hydratase (3-hydroxytetradecanoyl-CoA)
   H2O + trans-tetradec-2-enoyl-CoA -> (S)-3-hydroxytetradecanoyl-CoA  (cytoplasm)
   Genes: FOX2 [YKR009C]

28. 3-hydroxyacyl-CoA dehydrogenase (3-oxotetradecanoyl-CoA)
   (S)-3-hydroxytetradecanoyl-CoA + NAD -> 3-oxotetradecanoyl-CoA + H+ + NADH  (cytoplasm)
   Genes: FOX2 [YKR009C]

29. acetyl-CoA C-acyltransferase (lauroyl-CoA)
   3-oxotetradecanoyl-CoA + CoA -> acetyl-CoA + lauroyl-CoA  (cytoplasm)
   Genes: POT1 [YIL160C]

30. acyl-CoA oxidase (dodecanoyl-CoA)
   lauroyl-CoA + oxygen -> hydrogen peroxide + trans-dodec-2-enoyl-CoA  (cytoplasm)
   Genes: POX1 [YGL205W]

31. 2-enoyl-CoA hydratase (3-hydroxydodecanoyl-CoA)
   H2O + trans-dodec-2-enoyl-CoA -> (R)-3-hydroxylauroyl-CoA  (cytoplasm)
   Genes: FOX2 [YKR009C]

32. 3-hydroxyacyl-CoA dehydrogenase (3-oxododecanoyl-CoA)
   (R)-3-hydroxylauroyl-CoA + NAD -> 3-oxolauroyl-CoA + H+ + NADH  (cytoplasm)
   Genes: FOX2 [YKR009C]

33. acetyl-CoA C-acyltransferase (decanoyl-CoA)
   3-oxolauroyl-CoA + CoA -> acetyl-CoA + decanoyl-CoA  (cytoplasm)
   Genes: POT1 [YIL160C]

34. acyl-CoA oxidase (decanoyl-CoA)
   decanoyl-CoA + oxygen -> hydrogen peroxide + trans-dec-2-enoyl-CoA  (cytoplasm)
   Genes: POX1 [YGL205W]

35. 2-enoyl-CoA hydratase (3-hydroxydecanoyl-CoA)
   H2O + trans-dec-2-enoyl-CoA -> (R)-3-hydroxydecanoyl-CoA  (cytoplasm)
   Genes: FOX2 [YKR009C]

36. 3-hydroxyacyl-CoA dehydrogenase (3-oxodecanoyl-CoA)
   (R)-3-hydroxydecanoyl-CoA + NAD -> 3-oxodecanoyl-CoA + H+ + NADH  (cytoplasm)
   Genes: FOX2 [YKR009C]

37. acetyl-CoA C-acyltransferase (octanoyl-CoA)
   3-oxodecanoyl-CoA + CoA -> acetyl-CoA + octanoyl-CoA  (cytoplasm)
   Genes: POT1 [YIL160C]

38. acyl-CoA oxidase (octanoyl-CoA)
   octanoyl-CoA + oxygen -> hydrogen peroxide + trans-oct-2-enoyl-CoA  (cytoplasm)
   Genes: POX1 [YGL205W]

39. 2-enoyl-CoA hydratase (3-hydroxyoctanoyl-CoA)
   4 H+ + H2O + trans-oct-2-enoyl-CoA -> (R)-3-hydroxyoctanoyl-CoA  (cytoplasm)
   Genes: FOX2 [YKR009C]
   Note: MetaNetX ID curated (PR #220) | model.S(608,950) curated (PR #222)

40. 3-hydroxyacyl-CoA dehydrogenase (3-oxooctanoyl-CoA)
   NAD + (R)-3-hydroxyoctanoyl-CoA -> H+ + NADH + 3-oxooctanoyl-CoA  (cytoplasm)
   Genes: FOX2 [YKR009C]

41. acetyl-CoA C-acyltransferase (hexanoyl-CoA)
   CoA + 3-oxooctanoyl-CoA -> acetyl-CoA + hexanoyl-CoA  (cytoplasm)
   Genes: POT1 [YIL160C]

42. acyl-CoA oxidase (hexanoyl-CoA)
   oxygen + hexanoyl-CoA -> hydrogen peroxide + trans-hex-2-enoyl-CoA  (cytoplasm)
   Genes: POX1 [YGL205W]
   Note: MetaNetX ID curated (PR #220)

43. 2-enoyl-CoA hydratase (3-hydroxyhexanoyl-CoA)
   H2O + trans-hex-2-enoyl-CoA -> (R)-3-hydroxyhexanoyl-CoA  (cytoplasm)
   Genes: FOX2 [YKR009C]

44. 3-hydroxyacyl-CoA dehydrogenase (3-oxohexanoyl-CoA)
   NAD + (R)-3-hydroxyhexanoyl-CoA -> H+ + NADH + 3-oxohexanoyl-CoA  (cytoplasm)
   Genes: FOX2 [YKR009C]

45. acetyl-CoA C-acyltransferase (butanoyl-CoA)
   CoA + 3-oxohexanoyl-CoA -> acetyl-CoA + butanoyl-CoA  (cytoplasm)
   Genes: POT1 [YIL160C]

46. acyl-CoA oxidase (butanoyl-CoA)
   oxygen + butanoyl-CoA -> hydrogen peroxide + but-2-enoyl-CoA  (cytoplasm)
   Genes: POX1 [YGL205W]
   Note: MetaNetX ID curated (PR #220)

47. 2-enoyl-CoA hydratase (3-hydroxybutanoyl-CoA)
   H2O + but-2-enoyl-CoA -> 4 H+ + (R)-3-hydroxybutanoyl-CoA  (cytoplasm)
   Genes: FOX2 [YKR009C]
   Note: model.S(608,948) curated (PR #222)

48. 3-hydroxyacyl-CoA dehydrogenase (3-oxobutanoyl-CoA)
   NAD + (R)-3-hydroxybutanoyl-CoA -> H+ + NADH + acetoacetyl-CoA  (cytoplasm)
   Genes: FOX2 [YKR009C]

49. acetyl-CoA C-acyltransferase (acetyl-CoA)
   CoA + acetoacetyl-CoA -> 2 acetyl-CoA  (cytoplasm)
   Genes: POT1 [YIL160C]

50. acyl-CoA oxidase (palmitoleoyl-CoA)
   4 H+ + oxygen + palmitoleoyl-CoA(4-) -> hydrogen peroxide + trans-2,cis-9-hexadecadienoyl-CoA  (cytoplasm)
   Genes: POX1 [YGL205W]
   Note: model.S(608,936) curated (PR #222)

51. 2-enoyl-CoA hydratase (3-hydroxy-cis-hexadec-9-enoyl-CoA)
   H2O + trans-2,cis-9-hexadecadienoyl-CoA -> (R)-3-hydroxy-cis-hexadec-9-enoyl-CoA  (cytoplasm)
   Genes: FOX2 [YKR009C]

52. 3-hydroxyacyl-CoA dehydrogenase (3-oxo-cis-hexadec-9-enoyl-CoA)
   NAD + (R)-3-hydroxy-cis-hexadec-9-enoyl-CoA -> H+ + NADH + 3-oxo-cis-hexadec-9-enoyl-CoA  (cytoplasm)
   Genes: FOX2 [YKR009C]

53. acetyl-CoA C-acyltransferase (cis-tetradec-7-enoyl-CoA)
   CoA + 3-oxo-cis-hexadec-9-enoyl-CoA -> acetyl-CoA + cis-tetradec-7-enoyl-CoA  (cytoplasm)
   Genes: POT1 [YIL160C]

54. acyl-CoA oxidase (cis-tetradec-7-enoyl-CoA)
   oxygen + cis-tetradec-7-enoyl-CoA -> hydrogen peroxide + trans-2,cis-7-tetradecadienoyl-CoA  (cytoplasm)
   Genes: POX1 [YGL205W]

55. 2-enoyl-CoA hydratase (3-hydroxy-cis-tetradec-7-enoyl-CoA)
   H2O + trans-2,cis-7-tetradecadienoyl-CoA -> (R)-3-hydroxy-cis-tetradec-7-enoyl-CoA  (cytoplasm)
   Genes: FOX2 [YKR009C]

56. 3-hydroxyacyl-CoA dehydrogenase (3-oxo-cis-tetradec-7-enoyl-CoA)
   NAD + (R)-3-hydroxy-cis-tetradec-7-enoyl-CoA -> H+ + NADH + 3-oxo-cis-tetradec-7-enoyl-CoA  (cytoplasm)
   Genes: FOX2 [YKR009C]

57. acetyl-CoA C-acyltransferase (cis-dodec-5-enoyl-CoA)
   CoA + 3-oxo-cis-tetradec-7-enoyl-CoA -> acetyl-CoA + cis-dodec-5-enoyl-CoA  (cytoplasm)
   Genes: POT1 [YIL160C]

58. acyl-CoA oxidase (cis-dodec-5-enoyl-CoA)
   oxygen + cis-dodec-5-enoyl-CoA -> hydrogen peroxide + trans-2,cis-5-dodecadienoyl-CoA  (cytoplasm)
   Genes: POX1 [YGL205W]

59. 2-enoyl-CoA hydratase (3-hydroxy-cis-dodec-5-enoyl-CoA)
   H2O + trans-2,cis-5-dodecadienoyl-CoA -> (R)-3-hydroxy-cis-dodec-5-enoyl-CoA  (cytoplasm)
   Genes: FOX2 [YKR009C]

60. 3-hydroxyacyl-CoA dehydrogenase (3-oxo-cis-dodec-5-enoyl-CoA)
   NAD + (R)-3-hydroxy-cis-dodec-5-enoyl-CoA -> H+ + NADH + 3-oxo-cis-dodec-5-enoyl-CoA  (cytoplasm)
   Genes: FOX2 [YKR009C]

61. acetyl-CoA C-acyltransferase (cis-dec-3-enoyl-CoA)
   CoA + 3-oxo-cis-dodec-5-enoyl-CoA -> acetyl-CoA + cis-dec-3-enoyl-CoA  (cytoplasm)
   Genes: POT1 [YIL160C]

62. delta3,delta2-enoyl-CoA isomerase (cis-dec-3-enoyl-CoA)
   cis-dec-3-enoyl-CoA -> 4 H+ + trans-dec-2-enoyl-CoA  (cytoplasm)
   Genes: ECI1 [YLR284C]
   Note: model.S(608,989) curated (PR #222)

63. delta3,delta2-enoyl-CoA isomerase (trans-2,cis-5-dodecadienoyl-CoA)
   trans-2,cis-5-dodecadienoyl-CoA -> trans-3,cis-5-dodecadienoyl-CoA  (cytoplasm)
   Genes: ECI1 [YLR284C]

64. acyl-CoA oxidase (oleoyl-CoA)
   oleoyl-CoA + oxygen -> hydrogen peroxide + trans-2,cis-9-octadecadienoyl-CoA  (cytoplasm)
   Genes: POX1 [YGL205W]

65. 2-enoyl-CoA hydratase (3-hydroxy-cis-octadec-9-enoyl-CoA)
   4 H+ + H2O + trans-2,cis-9-octadecadienoyl-CoA -> (R)-3-hydroxy-cis-octadec-9-enoyl-CoA  (cytoplasm)
   Genes: FOX2 [YKR009C]
   Note: model.S(608,957) curated (PR #222)

66. 3-hydroxyacyl-CoA dehydrogenase (3-oxo-cis-octadec-9-enoyl-CoA)
   NAD + (R)-3-hydroxy-cis-octadec-9-enoyl-CoA -> H+ + NADH + 3-oxo-cis-octadec-9-enoyl-CoA  (cytoplasm)
   Genes: FOX2 [YKR009C]

67. acetyl-CoA C-acyltransferase (cis-hexadec-7-enoyl-CoA)
   CoA + 3-oxo-cis-octadec-9-enoyl-CoA -> acetyl-CoA + cis-hexadec-7-enoyl-CoA  (cytoplasm)
   Genes: POT1 [YIL160C]

68. acyl-CoA oxidase (cis-hexadec-7-enoyl-CoA)
   oxygen + cis-hexadec-7-enoyl-CoA -> hydrogen peroxide + trans-2,cis-7-hexadecadienoyl-CoA  (cytoplasm)
   Genes: POX1 [YGL205W]

69. 2-enoyl-CoA hydratase (3-hydroxy-cis-hexadec-7-enoyl-CoA)
   H2O + trans-2,cis-7-hexadecadienoyl-CoA -> (R)-3-hydroxy-cis-hexadec-7-enoyl-CoA  (cytoplasm)
   Genes: FOX2 [YKR009C]

70. 3-hydroxyacyl-CoA dehydrogenase (3-oxo-cis-hexadec-7-enoyl-CoA)
   NAD + (R)-3-hydroxy-cis-hexadec-7-enoyl-CoA -> H+ + NADH + 3-oxo-cis-hexadec-7-enoyl-CoA  (cytoplasm)
   Genes: FOX2 [YKR009C]

71. acetyl-CoA C-acyltransferase (cis-tetradec-5-enoyl-CoA)
   CoA + 3-oxo-cis-hexadec-7-enoyl-CoA -> acetyl-CoA + cis-tetradec-5-enoyl-CoA  (cytoplasm)
   Genes: POT1 [YIL160C]

72. acyl-CoA oxidase (cis-tetradec-5-enoyl-CoA)
   oxygen + cis-tetradec-5-enoyl-CoA -> hydrogen peroxide + trans-2,cis-5-tetradecadienoyl-CoA  (cytoplasm)
   Genes: POX1 [YGL205W]

73. 2-enoyl-CoA hydratase (3-hydroxy-cis-tetradec-5-enoyl-CoA)
   H2O + trans-2,cis-5-tetradecadienoyl-CoA -> (R)-3-hydroxy-cis-tetradec-5-enoyl-CoA  (cytoplasm)
   Genes: FOX2 [YKR009C]

74. 3-hydroxyacyl-CoA dehydrogenase (3-oxo-cis-tetradec-5-enoyl-CoA)
   NAD + (R)-3-hydroxy-cis-tetradec-5-enoyl-CoA -> H+ + NADH + 3-oxo-cis-tetradec-5-enoyl-CoA  (cytoplasm)
   Genes: FOX2 [YKR009C]

75. acetyl-CoA C-acyltransferase (cis-dodec-3-enoyl-CoA)
   CoA + 3-oxo-cis-tetradec-5-enoyl-CoA -> acetyl-CoA + cis-dodec-3-enoyl-CoA  (cytoplasm)
   Genes: POT1 [YIL160C]

76. delta3,delta2-enoyl-CoA isomerase (cis-dodec-3-enoyl-CoA)
   cis-dodec-3-enoyl-CoA -> 4 H+ + trans-dodec-2-enoyl-CoA  (cytoplasm)
   Genes: ECI1 [YLR284C]
   Note: model.S(608,992) curated (PR #222)

77. delta3,delta2-enoyl-CoA isomerase (trans-2,cis-5-tetradecadienoyl-CoA)
   trans-2,cis-5-tetradecadienoyl-CoA -> trans-3,cis-5-tetradecadienoyl-CoA  (cytoplasm)
   Genes: ECI1 [YLR284C]

78. delta3,delta2-enoyl-CoA isomerase (trans-dodec-3-enoyl-CoA)
   trans-dodec-3-enoyl-CoA -> 4 H+ + trans-dodec-2-enoyl-CoA  (cytoplasm)
   Genes: ECI1 [YLR284C]
   Note: model.S(608,991) curated (PR #222)

79. delta3,delta2-enoyl-CoA isomerase (trans-tetradec-3-enoyl-CoA)
   trans-tetradec-3-enoyl-CoA -> 4 H+ + trans-tetradec-2-enoyl-CoA  (cytoplasm)
   Genes: ECI1 [YLR284C]
   Note: model.S(608,994) curated (PR #222)